One subsystem of 471876.6 (emmamglass/PATHGENN), a genome-scale metabolic model of Streptococcus pyogenes NZ131: 10 reactions and 15 genes.
The model file names no subsystems; reactions are grouped by the subsystem or pathway that their identifiers have in BiGG, VMH, KEGG or MetaCyc, so a group may be only a fragment of its pathway.
Identifiers like soz:Spy49_0841 are KEGG genes, often of other species, which seem to stand in for this genome's matching genes.

reaction | equation | compartment | EC | gene rule | PMID
Succinate-Semialdehyde Dehydrogenase (Nad(P)+) | NADP + 4-Oxobutanoate + H2O <-> NADPH + Succinate + 2 H+ | cytosol | 1.2.1.16, 1.2.1.79 | soz:Spy49_0841 | -
Succinate-semialdehyde dehydrogenase | H2O + NAD + 4-Oxobutanoate <-> NADH + Succinate + 2 H+ | cytosol | 1.2.1.16, 1.2.1.24 | soz:Spy49_0841 | -
ALT | L-Alanine + 2-Oxoglutarate <-> Pyruvate + L-Glutamate | cytosol | 2.6.1.2 | spym:M1GAS476_1591 or soz:Spy49_1388c | -
Glucosamine--Fructose-6-Phosphate Aminotransferase (Isomerizing) | L-Glutamine + D-fructose-6-phosphate <-> D-Glucosamine phosphate + L-Glutamate | cytosol | 2.6.1.16 | spi:MGAS10750_Spy1136 or mas:Mahau_0167 | -
Glutamate-Ammonia Ligase | ATP + NH3 + L-Glutamate -> ADP + Phosphate + L-Glutamine + H+ | cytosol | 6.3.1.2 | spy:SPy_1877 | -
GLUN | H2O + L-Glutamine -> NH3 + L-Glutamate | cytosol | 3.5.1.2, 3.5.1.38, 6.3.5.4 | soz:Spy49_0654 or spy:SPy_0833 or haxi:HAALTHF_04080n or ctc:CTC_01706 | -
L-Aspartate ammonia-lyase | L-Aspartate <-> Fumarate + NH3 | cytosol | 3.5.1.38, 4.3.1.1 | nev:NTE_00759 | -
ASNN | L-Asparagine + H2O -> NH3 + L-Aspartate | cytosol | 3.5.1.1, 3.5.1.38 | soz:Spy49_1391 or lec:LGMK_02530 | -
L-Aspartate:ammonia ligase (AMP-forming) | ATP + NH3 + L-Aspartate -> PPi + AMP + 2 H+ + L-Asparagine | cytosol | 6.3.1.1, 6.3.5.4 | soz:Spy49_1191c | -
L-Asparagine:2-oxo-acid aminotransferase | 2-Oxo acid + L-Asparagine <-> 2-Oxosuccinamate + L-Amino acid | cytosol | 2.6.1.14 | soz:Spy49_0543 | -

Genes: soz:Spy49_0841, spi:MGAS10750_Spy1136, mas:Mahau_0167, spym:M1GAS476_1591, soz:Spy49_1388c, nev:NTE_00759, soz:Spy49_0654, spy:SPy_0833, haxi:HAALTHF_04080n, ctc:CTC_01706, soz:Spy49_1391, lec:LGMK_02530, spy:SPy_1877, soz:Spy49_0543, soz:Spy49_1191c

Subsystem: Alanine, aspartate and glutamate metabolism